Lipopolysaccharide biosynthesis in Acinetobacter baumannii strain 470.1288
Subsystem of iCN718 strain model 470.1288, a genome-scale metabolic model of Acinetobacter baumannii strain 470.1288. It holds 13 reactions and 13 genes.

- D-Ribulose 5-phosphate <-> D-Arabinose 5-phosphate in the cytosol. Arabinose-5-phosphate isomerase (EC 5.3.1.13), encoded by ABAYE2492.
- D-Arabinose 5-phosphate + H2O + Phosphoenolpyruvate -> 3-Deoxy-D-manno-octulosonate 8-phosphate + Phosphate in the cytosol. 3-deoxy -D-manno-octulosonic -acid 8-phosphate synthase (EC 2.5.1.55), encoded by ABAYE1668.
- H2O + 3-Deoxy-D-manno-octulosonate 8-phosphate -> 3-Deoxy-D-manno-2-octulosonate + Phosphate in the cytosol. 3-deoxy-manno-octulosonate-8-phosphatase (EC 3.1.3.45), encoded by ABAYE2491.
- CTP C9H12N3O14P3 + 3-Deoxy-D-manno-2-octulosonate -> CMP-3-deoxy-D-manno-octulosonate + Diphosphate in the cytosol. 3-deoxy-manno-octulosonate cytidylyltransferase (EC 2.7.7.38), encoded by ABAYE2076.
- CMP-3-deoxy-D-manno-octulosonate + 2,3,2'3'-Tetrakis(beta-hydroxymyristoyl)-D-glucosaminyl-1,6-beta-D-glucosamine 1,4'-bisphosphate -> CMP C9H12N3O8P + H+ + KDO-lipid IV(A) in the cytosol. 3-deoxy-D-manno-octulosonic acid transferase (EC 2.4.99.12), encoded by ABAYE0175.
- CMP-3-deoxy-D-manno-octulosonate + KDO-lipid IV(A) -> CMP C9H12N3O8P + H+ + KDO(2)-lipid IV(A) in the cytosol. 3-deoxy-D-manno-octulosonic acid transferase (EC 2.4.99.13), encoded by ABAYE0175.
- Tetradecanoyl-ACP + UDP-N-acetyl-D-glucosamine -> Acyl carrier protein + UDP-3-O-(3-hydroxytetradecanoyl)-N-acetylglucosamine in the cytosol. UNGSA1, encoded by ABAYE1587.
- H2O + UDP-3-O-(3-hydroxytetradecanoyl)-N-acetylglucosamine -> Acetate + UDP-3-O-(3-hydroxytetradecanoyl)-D-glucosamine in the cytosol. UDP-3-O-acetylglucosamine deacetylase (EC 3.5.1.108), encoded by ABAYE0154.
- Tetradecanoyl-ACP + UDP-3-O-(3-hydroxytetradecanoyl)-D-glucosamine -> Acyl carrier protein + H+ + UDP-2,3-bis(3-hydroxytetradecanoyl)glucosamine in the cytosol. UNGSA2, encoded by ABAYE1585.
- 2,3-Bis(3-hydroxytetradecanoyl)-beta-D-glucosaminyl 1-phosphate + UDP-2,3-bis(3-hydroxytetradecanoyl)glucosamine -> H+ + Lipid A Disaccharide + UDP C9H11N2O12P2 in the cytosol. Lipid A disaccaride synthase (EC 2.4.1.182), encoded by ABAYE1983.
- ATP C10H12N5O13P3 + Lipid A Disaccharide -> ADP C10H12N5O10P2 + H+ + 2,3,2'3'-Tetrakis(beta-hydroxymyristoyl)-D-glucosaminyl-1,6-beta-D-glucosamine 1,4'-bisphosphate in the cytosol. Tetraacyldisaccharide 4'kinase (EC 2.7.1.130), encoded by ABAYE2077.
- H2O + UDP-2,3-bis(3-hydroxytetradecanoyl)glucosamine -> H+ + 2,3-Bis(3-hydroxytetradecanoyl)-beta-D-glucosaminyl 1-phosphate + UMP C9H11N2O9P in the cytosol. UDDH23, encoded by ABAYE1453.
- KDO2-(lauroyl)-lipid4 + Tetradecanoyl-ACP -> Acyl carrier protein + KDO(2)-lipid IV(A) in the cytosol. LAULKD, encoded by ABAYE0885 or ABAYE3343.

Genes: ABAYE0154, ABAYE1983, ABAYE2077, ABAYE0175, ABAYE2492, ABAYE1668, ABAYE2491, ABAYE2076, ABAYE1453, ABAYE1587, ABAYE1585, ABAYE0885, ABAYE3343